# Cardiolipin Biosynthesis CL(i-12:0/i-22:0/i-15:0/i-20:0) (SMP0054469, PW055377)

Organism: Homo sapiens
Category: Disease

## Description
Cardiolipin (CL) is an important component of the inner mitochondrial membrane where it constitutes about 20% of the total lipid composition. It is essential for the optimal function of numerous enzymes that are involved in mitochondrial energy metabolism. (Wikipedia) Cardiolipin biosynthesis occurs mainly in the mitochondria, but there also exists an alternative synthesis route for CDP-diacylglycerol that takes place in the endoplasmic reticulum. This second route may supplement this pathway. All membrane-localized enzymes are coloured dark green in the image. First, dihydroxyacetone phosphate (or glycerone phosphate) from glycolysis is used by the cytosolic enzyme glycerol-3-phosphate dehydrogenase [NAD(+)] to synthesize sn-glycerol 3-phosphate. Second, the mitochondrial outer membrane enzyme glycerol-3-phosphate acyltransferase esterifies an acyl-group to the sn-1 position of sn-glycerol 3-phosphate to form 1-acyl-sn-glycerol 3-phosphate (lysophosphatidic acid or LPA). Third, the enzyme 1-acyl-sn-glycerol-3-phosphate acyltransferase converts LPA into phosphatidic acid (PA or 1,2-diacyl-sn-glycerol 3-phosphate) by esterifying an acyl-group to the sn-2 position of the glycerol backbone. PA is then transferred to the inner mitochondrial membrane to continue cardiolipin synthesis. Fourth, magnesium-dependent phosphatidate cytidylyltransferase catalyzes the conversion of PA into CDP-diacylglycerol. Fifth, CDP-diacylglycerol--glycerol-3-phosphate 3-phosphatidyltransferase synthesizes phosphatidylglycerophosphate (PGP). Sixth, phosphatidylglycerophosphatase and protein-tyrosine phosphatase dephosphorylates PGP to form phosphatidylglycerol (PG). Last, cardiolipin synthase catalyzes the synthesis of cardiolipin by transferring a phosphatidyl group from a second CDP-diacylglycerol to PG. It requires a divalent metal cation cofactor. Newly synthesized cardiolipins undergo remodeling, a process carried out by the enzyme tafazzin. A mutated tafazzin gene disrupts this post-synthetic remodeling and causes Barth syndrome (BTHS), an X-linked human disease (PMID: 16973164). BTHS patients seem to lack acyl specificity and consequently, many potential cardiolipin species can exist (PMID: 16226238).

## Proteins
Phosphatidate cytidylyltransferase 2 (CDS2, O95674); Cardiolipin synthase (CRLS1, Q9UJA2); CDP-diacylglycerol--glycerol-3-phosphate 3-phosphatidyltransferase, mitochondrial (PGS1, Q32NB8); Glycerol-3-phosphate acyltransferase 1, mitochondrial (GPAM, Q9HCL2); Glycerol-3-phosphate dehydrogenase [NAD(+)], cytoplasmic (GPD1, P21695); Phosphatidylglycerophosphatase and protein-tyrosine phosphatase 1 (PTPMT1, Q8WUK0); 1-acyl-sn-glycerol-3-phosphate acyltransferase epsilon (AGPAT5, Q9NUQ2)

## Metabolites
CDP-DG(i-12:0/i-22:0); CDP-DG(i-15:0/i-20:0); CL(i-12:0/i-22:0/i-15:0/i-20:0); Coenzyme A; Cytidine monophosphate; Cytidine triphosphate; Dihydroxyacetone phosphate; Glycerol 3-phosphate; Hydrogen Ion; Isodocosanoyl-CoA; Isododecanoyl-CoA; LPA(i-12:0/0:0); NAD; NADH; PA(i-12:0/i-22:0); PG(i-12:0/i-22:0); PGP(i-12:0/i-22:0); Phosphate; Pyrophosphate; Water

## Steps
1. NADH + Dihydroxyacetone phosphate + Hydrogen Ion => NAD + Glycerol 3-phosphate; enzyme: Glycerol-3-phosphate dehydrogenase [NAD(+)], cytoplasmic (GPD1)
2. Isododecanoyl-CoA + Glycerol 3-phosphate => Coenzyme A + LPA(i-12:0/0:0); enzyme: Glycerol-3-phosphate acyltransferase 1, mitochondrial (GPAM)
3. LPA(i-12:0/0:0) + Isodocosanoyl-CoA => Coenzyme A + PA(i-12:0/i-22:0); enzyme: 1-acyl-sn-glycerol-3-phosphate acyltransferase epsilon (AGPAT5)
4. PA(i-12:0/i-22:0) + Cytidine triphosphate => CDP-DG(i-12:0/i-22:0) + Pyrophosphate; enzyme: Phosphatidate cytidylyltransferase 2 (CDS2); EC 2.7.7.41
5. CDP-DG(i-12:0/i-22:0) + Glycerol 3-phosphate => Cytidine monophosphate + PGP(i-12:0/i-22:0); enzyme: CDP-diacylglycerol--glycerol-3-phosphate 3-phosphatidyltransferase, mitochondrial (PGS1); EC 2.7.8.5
6. Water + PGP(i-12:0/i-22:0) => PG(i-12:0/i-22:0) + Phosphate; enzyme: Phosphatidylglycerophosphatase and protein-tyrosine phosphatase 1 (PTPMT1)
7. PG(i-12:0/i-22:0) + CDP-DG(i-15:0/i-20:0) => Cytidine monophosphate + CL(i-12:0/i-22:0/i-15:0/i-20:0); enzyme: Cardiolipin synthase (CRLS1)

## Linked pathways
Glycolysis via Dihydroxyacetone phosphate

## References
PMID 16678169, PMID 21173190, PMID 22409430, PMID 18238778, PMID 16460752, PMID 24549054, PMID 7772607, PMID 14702039, PMID 17974005